Squalene and cholesterol synthesis in Staphylococcus aureus subsp aureus 21236
Subsystem of AGORA2 Staphylococcus aureus subsp aureus 21236, a genome-scale metabolic model of Staphylococcus aureus subsp aureus 21236, version 2.01. It holds 5 reactions and 5 genes.

- CoA + H+ + Hydroxymethylglutaryl-CoA <-> Acetoacetyl-CoA + Acetyl-CoA + H2O in the cytosol. Hydroxymethylglutaryl CoA synthase (EC 2.3.3.10), encoded by SA21236_RS15015.
- ATP + (R)-mevalonate -> (R)-5-phosphonatomevalonate(3-) + ADP + H+ in the cytosol. Mevalonate Kinase (ATP) Cytosol, encoded by SA21236_RS06265.
- (R)-5-phosphonatomevalonate(3-) + ATP -> (R)-5-Diphosphomevalonate + ADP in the cytosol. Phosphomevalonate Kinase, Cytosol, encoded by SA21236_RS06275.
- (R)-5-Diphosphomevalonate + ATP -> ADP + CO2 + Isopentenyl diphosphate + phosphate in the cytosol. Diphosphomevalonate Decarboxylase, Cytosol, encoded by SA21236_RS06270.
- Isopentenyl diphosphate <-> Dimethylallyl diphosphate in the cytosol. Isopentenyl-Diphosphate D-Isomerase (EC 5.3.3.2), encoded by SA21236_RS11335.